model_EMatrix_LB_no_low (opencobra/cobratoolbox): genome-scale metabolic model of an organism or community that the file does not name
File model_EMatrix_LB_no_low.mat in the GitHub repository opencobra/cobratoolbox.

The model has 13694 reactions, 11991 metabolites and 0 genes. Metabolites by compartment: unstated 11245, mitochondrion 315, aa 314, extracellular space 76, a 16, boundary 16, me 5, ac 3, 4Fe-4S 1.
The model file names no subsystems; reactions are grouped by the subsystem or pathway that their identifiers have in BiGG, VMH, KEGG or MetaCyc, so a group may be only a fragment of its pathway.

Subsystems (reactions, genes):
- Reactions with no subsystem: 12155, 0
- Transport: 1109, 0
- Exchange and demand reactions: 413, 0
- Transport, extracellular: 16, 0
- Transport of unknown mechanism: 1, 0